Path2Models BMID000000141943: One carbon pool by folate
Organism: Nitrobacter winogradskyi (strain Nb-255 / ATCC 25391)
26 reactions and 22 genes.
The model assigns no subsystems; reactions are grouped by the KEGG pathway of their KEGG reaction, so a group may be only a fragment of its pathway. Arrows are two-way because the pipeline did not curate directions.

1. 5,10-Methylenetetrahydrofolate:dUMP C-methyltransferase, EC 2.1.1.45
   (6R)-5,10-methylenetetrahydrofolate + dUMP ⇌ dTMP + dihydrofolate(2-)  (intracellular)
   Genes: Nwi_2351 or MetaCyc_GJEG_2395_MONOMER

2. 5,6,7,8-tetrahydrofolate:NAD+ oxidoreductase, EC 1.5.1.3
   H(+) + NADH(2-) + dihydrofolate(2-) ⇌ (6S)-5,6,7,8-tetrahydrofolate + NAD(+)  (intracellular)
   Genes: Nwi_2350

3. dihydrofolate:NAD+ oxidoreductase, EC 1.5.1.3
   H(+) + NADH(2-) + folate ⇌ dihydrofolate(2-) + NAD(+)  (intracellular)
   Genes: Nwi_2350

4. 5,6,7,8-tetrahydrofolate:NADP+ oxidoreductase, EC 1.5.1.3
   H(+) + dihydrofolate(2-) + NADPH ⇌ NADP(+) + (6S)-5,6,7,8-tetrahydrofolate  (intracellular)
   Genes: Nwi_2350 or MetaCyc_GJEG_2394_MONOMER

5. dihydrofolate:NADP+ oxidoreductase, EC 1.5.1.3
   H(+) + NADPH + folate ⇌ dihydrofolate(2-) + NADP(+)  (intracellular)
   Genes: Nwi_2350

6. 5-methyltetrahydrofolate:NADP+ oxidoreductase, EC 1.5.1.20, 1.7.99.5
   H(+) + (6R)-5,10-methylenetetrahydrofolate + NADPH ⇌ 5-methyltetrahydrofolate(2-) + NADP(+)  (intracellular)
   Genes: Nwi_0284

7. 5-Methyltetrahydrofolate:L-homocysteine S-methyltransferase, EC 2.1.1.13, 2.1.1.14
   L-methionine zwitterion + (6S)-5,6,7,8-tetrahydrofolate ⇌ homocysteine zwitterion + 5-methyltetrahydrofolate(2-)  (intracellular)
   Genes: Nwi_0283 or Nwi_2890 or MetaCyc_GJEG_289_MONOMER

8. 5-methyltetrahydrofolate:NAD+ oxidoreductase, EC 1.5.1.20
   H(+) + NADH(2-) + (6R)-5,10-methylenetetrahydrofolate ⇌ 5-methyltetrahydrofolate(2-) + NAD(+)  (intracellular)
   Genes: Nwi_0284 or MetaCyc_GJEG_290_MONOMER

9. 5-methyltetrahydrofolate:ferredoxin oxidoreductase, EC 1.5.7.1
   2 H(+) + 2 reduced ferredoxin + (6R)-5,10-methylenetetrahydrofolate ⇌ 2 oxidized ferredoxin + 5-methyltetrahydrofolate(2-)  (intracellular)
   Genes: Nwi_0284 or MetaCyc_GJEG_290_MONOMER

10. Trimethylsulfonium:tetrahydrofolate N-methyltransferase, EC 2.1.1.19
   H(+) + 5-methyltetrahydrofolate(2-) + dimethyl sulfide ⇌ trimethylsulfonium + (6S)-5,6,7,8-tetrahydrofolate  (intracellular)

11. 10-Formyltetrahydrofolate:5'-phosphoribosylglycinamide formyltransferase, EC 2.1.2.2
   H(+) + N(2)-formyl-N(1)-(5-phospho-D-ribosyl)glycinamide(2-) + (6S)-5,6,7,8-tetrahydrofolate ⇌ 10-formyltetrahydrofolate(2-) + N(1)-(5-phospho-D-ribosyl)glycinamide(1-)  (intracellular)
   Genes: Nwi_1598 or Nwi_0158 or MetaCyc_GJEG_1627_MONOMER

12. 10-Formyltetrahydrofolate:5'-phosphoribosyl-5-amino-4-imidazolecarboxamide formyltransferase, EC 2.1.2.3
   10-formyltetrahydrofolate(2-) + 5-amino-1-(5-phospho-D-ribosyl)imidazole-4-carboxamide(2-) ⇌ 5-formamido-1-(5-phospho-D-ribosyl)imidazole-4-carboxamide(2-) + (6S)-5,6,7,8-tetrahydrofolate  (intracellular)
   Genes: Nwi_0158 or Nwi_1598 or MetaCyc_GJEG_160_MONOMER

13. 5,10-Methylenetetrahydrofolate:glycine hydroxymethyltransferase, EC 2.1.2.1
   (6R)-5,10-methylenetetrahydrofolate + H2O + glycine ⇌ L-serine + (6S)-5,6,7,8-tetrahydrofolate  (intracellular)
   Genes: Nwi_1727 or Nwi_1286 or MetaCyc_GJEG_1758_MONOMER

14. S-aminomethyldihydrolipoylprotein:(6S)-tetrahydrofolate aminomethyltransferase (ammonia-forming), EC 2.1.2.10
   NH4(+) + dihydrolipoylprotein + (6R)-5,10-methylenetetrahydrofolate ⇌ (6S)-5,6,7,8-tetrahydrofolate + S(8)-aminomethyldihydrolipoylprotein  (intracellular)
   Genes: Nwi_1286 or Nwi_1727

15. 10-Formyltetrahydrofolate amidohydrolase, EC 3.5.1.10
   H2O + 10-formyltetrahydrofolate(2-) ⇌ H(+) + formate + (6S)-5,6,7,8-tetrahydrofolate  (intracellular)
   Genes: Nwi_2382 or MetaCyc_GJEG_2427_MONOMER

16. Formate:tetrahydrofolate ligase (ADP-forming), EC 3.5.4.9, 6.3.4.3
   ATP + formate + (6S)-5,6,7,8-tetrahydrofolate ⇌ 10-formyltetrahydrofolate(2-) + ADP + phosphate  (intracellular)
   Genes: Nwi_0158 or Nwi_1598 or MetaCyc_GJEG_491_MONOMER

17. 5,10-Methenyltetrahydrofolate 5-hydrolase (decyclizing), EC 3.5.4.9, 6.3.4.3
   H2O + (6R)-5,10-methenyltetrahydrofolate ⇌ H(+) + 10-formyltetrahydrofolate(2-)  (intracellular)
   Genes: Nwi_0480 or MetaCyc_GJEG_491_MONOMER

18. 10-Formyltetrahydrofolate:L-methionyl-tRNA N-formyltransferase, EC 2.1.2.9
   (6S)-5,6,7,8-tetrahydrofolate + N-formylmethionyl-tRNA(fMet) ⇌ 10-formyltetrahydrofolate(2-) + Met-tRNA(Met)  (intracellular)
   Genes: Nwi_3065

19. R04326, EC 2.1.2.2
   H2O + N(1)-(5-phospho-D-ribosyl)glycinamide(1-) + (6R)-5,10-methenyltetrahydrofolate ⇌ 2 H(+) + N(2)-formyl-N(1)-(5-phospho-D-ribosyl)glycinamide(2-) + (6S)-5,6,7,8-tetrahydrofolate  (intracellular)
   Genes: Nwi_1598

20. 5,6,7,8-tetrahydrofolate:NAD+ oxidoreductase, EC 1.5.1.3
   2 H(+) + 2 NADH(2-) + folate ⇌ (6S)-5,6,7,8-tetrahydrofolate + 2 NAD(+)  (intracellular)
   Genes: Nwi_2350

21. 5,10-methylenetetrahydrofolate:NAD+ oxidoreductase, EC 1.5.1.15, 1.5.1.5
   (6R)-5,10-methylenetetrahydrofolate + NAD(+) ⇌ NADH(2-) + (6R)-5,10-methenyltetrahydrofolate  (intracellular)
   Genes: Nwi_0480 or MetaCyc_GJEG_491_MONOMER

22. 5,10-methylenetetrahydrofolate:NADP+ oxidoreductase, EC 1.5.1.5
   (6R)-5,10-methylenetetrahydrofolate + NADP(+) ⇌ (6R)-5,10-methenyltetrahydrofolate + NADPH  (intracellular)
   Genes: Nwi_0480 or MetaCyc_GJEG_491_MONOMER

23. 5-Formyltetrahydrofolate cyclo-ligase (ADP-forming), EC 6.3.3.2
   H(+) + ATP + 5-Formyltetrahydrofolate ⇌ H(+) + (6R)-5,10-methenyltetrahydrofolate + ADP + phosphate  (intracellular)
   Genes: Nwi_2731

24. S-Aminomethyldihydrolipoylprotein:(6S)-tetrahydrofolate aminomethyltransferase (ammonia-forming), EC 2.1.2.10
   H2O + (6R)-5,10-methenyltetrahydrofolate ⇌ H(+) + 5-Formyltetrahydrofolate  (intracellular)
   Genes: Nwi_1286

25. 5,6,7,8-tetrahydrofolate:NADP+ oxidoreductase, EC 1.5.1.3
   2 H(+) + 2 NADPH + folate ⇌ 2 NADP(+) + (6S)-5,6,7,8-tetrahydrofolate  (intracellular)
   Genes: Nwi_2350

26. 5,10-Methylenetetrahydrofolate:D-alanine 2-hydroxymethyltransferase, EC 2.1.2.7
   D-alanine zwitterion + (6R)-5,10-methylenetetrahydrofolate + H2O ⇌ 2-methylserine zwitterion + (6S)-5,6,7,8-tetrahydrofolate  (intracellular)
   Genes: Nwi_1286 or Nwi_1727